Organism: Homo sapiens
Category: Metabolite Pathway / Metabolic

Description:
A triglyceride (TG, triacylglycerol, TAG, or triacylglyceride) is an ester derived from glycerol and three fatty acids. Triglycerides are the main constituents of body fat in humans and other animals, as well as vegetable fat. They are also present in the blood to enable the bidirectional transference of adipose fat and blood glucose from the liver, and are a major component of human skin oils. (Wikipedia) De novo biosynthesis of triglycerides is also known as the phosphatidic acid pathway, and it is mainly associated with the liver and adipose tissue. All membrane-localized enzymes are coloured dark green in the image. First, dihydroxyacetone phosphate (or glycerone phosphate) from glycolysis is used by the cytosolic enzyme glycerol-3-phosphate dehydrogenase [NAD(+)] to synthesize sn-glycerol 3-phosphate. Second, the mitochondrial outer membrane enzyme glycerol-3-phosphate acyltransferase esterifies an acyl-group to the sn-1 position of sn-glycerol 3-phosphate to form 1-acyl-sn-glycerol 3-phosphate (lysophosphatidic acid or LPA). The next three steps are localized to the endoplasmic reticulum membrane. The enzyme 1-acyl-sn-glycerol-3-phosphate acyltransferase converts LPA into phosphatidic acid (1,2-diacyl-sn-glycerol 3-phosphate) by esterifying an acyl-group to the sn-2 position of the glycerol backbone. Next, magnesium-dependent phosphatidate phosphatase catalyzes the conversion of phosphatidic acid into diacylglycerol. Last, the enzyme diacylglycerol O-acyltransferase synthesizes triacylglycerol from diacylglycerol and a fatty acyl-CoA.

Steps:
1. NADH + Dihydroxyacetone phosphate + Hydrogen Ion => NAD + Glycerol 3-phosphate; catalysed by Glycerol-3-phosphate dehydrogenase [NAD(+)], cytoplasmic (GPD1)
2. Pentadecanoyl-CoA + Glycerol 3-phosphate => Coenzyme A + LPA(15:0/0:0); catalysed by Glycerol-3-phosphate acyltransferase 1, mitochondrial (GPAM)
3. Clupanodonoyl-CoA + LPA(15:0/0:0) => Coenzyme A + PA(15:0/22:5(7Z,10Z,13Z,16Z,19Z)); catalysed by 1-acyl-sn-glycerol-3-phosphate acyltransferase alpha (AGPAT1)
4. Water + PA(15:0/22:5(7Z,10Z,13Z,16Z,19Z)) => DG(15:0/22:5(7Z,10Z,13Z,16Z,19Z)/0:0) + Phosphate; catalysed by Phosphatidate phosphatase LPIN1 (LPIN1)
5. DG(15:0/22:5(7Z,10Z,13Z,16Z,19Z)/0:0) + Stearidonoyl-CoA => Coenzyme A + TG(15:0/22:5(7Z,10Z,13Z,16Z,19Z)/18:4(6Z,9Z,12Z,15Z)); catalysed by Diacylglycerol O-acyltransferase 1 (DGAT1)

Linked pathways:
Glycolysis via Dihydroxyacetone phosphate

Proteins:
Glycerol-3-phosphate acyltransferase 1, mitochondrial (GPAM, Q9HCL2); Glycerol-3-phosphate dehydrogenase [NAD(+)], cytoplasmic (GPD1, P21695); 1-acyl-sn-glycerol-3-phosphate acyltransferase alpha (AGPAT1, Q99943); Diacylglycerol O-acyltransferase 1 (DGAT1, O75907); Phosphatidate phosphatase LPIN1 (LPIN1, Q14693)

Metabolites:
Clupanodonoyl-CoA; Coenzyme A; DG(15:0/22:5(7Z,10Z,13Z,16Z,19Z)/0:0); Dihydroxyacetone phosphate; Glycerol 3-phosphate; Hydrogen Ion; LPA(15:0/0:0); NAD; NADH; PA(15:0/22:5(7Z,10Z,13Z,16Z,19Z)); Pentadecanoyl-CoA; Phosphate; Stearidonoyl-CoA; TG(15:0/22:5(7Z,10Z,13Z,16Z,19Z)/18:4(6Z,9Z,12Z,15Z)); Water

References:
PMID 18238778, PMID 21873652, PMID 16214399, PMID 8944226, PMID 24549054, PMID 7772607, PMID 14702039, PMID 17974005

Pathway: De Novo Triacylglycerol Biosynthesis TG(15:0/22:5(7Z,10Z,13Z,16Z,19Z)/18:4(6Z,9Z,12Z,15Z)) (SMP0017583, PW018458)